# Metabolic pathways - Chlamydia trachomatis F/11-96 (part 2 of 3)
KEGG pathway ctch01100
Organism: Chlamydia trachomatis F/11-96 (Prokaryotes > Bacteria > Chlamydiota > Chlamydia)
Genes are placed on KEGG's reference pathway by orthology. The organism may not use every step.

[Riboflavin biosynthesis, plants and bacteria, GTP => riboflavin/FMN/FAD (module M00125, partly present)]
5) New starting compound: D-Ribulose 5-phosphate <=> L-3,4-Dihydroxybutan-2-one 4-phosphate. D-Ribulose 5-phosphate <=> L-3,4-Dihydroxybutan-2-one 4-phosphate + Formate (R07281, EC 4.1.99.12). Catalysed by 3,4-dihydroxy 2-butanone 4-phosphate synthase / GTP cyclohydrolase II: O173_04050.
6) 5-Amino-6-(1-D-ribitylamino)uracil + L-3,4-Dihydroxybutan-2-one 4-phosphate <=> 6,7-Dimethyl-8-(D-ribityl)lumazine. 5-Amino-6-(1-D-ribitylamino)uracil + L-3,4-Dihydroxybutan-2-one 4-phosphate <=> 6,7-Dimethyl-8-(D-ribityl)lumazine + 2 H2O + Orthophosphate (R04457, EC 2.5.1.78). Catalysed by 6,7-dimethyl-8-ribityllumazine synthase: O173_04055.
7) 6,7-Dimethyl-8-(D-ribityl)lumazine <=> Riboflavin. 2 6,7-Dimethyl-8-(D-ribityl)lumazine <=> Riboflavin + 5-Amino-6-(1-D-ribitylamino)uracil (R00066, EC 2.5.1.9). Catalysed by riboflavin synthase: O173_02210.
8) Riboflavin <=> FMN. ATP + Riboflavin <=> ADP + FMN (R00549, EC 2.7.1.26). Catalysed by riboflavin kinase / FMN adenylyltransferase: O173_00505.
9) FMN <=> FAD. ATP + FMN <=> Diphosphate + FAD (R00161, EC 2.7.7.2). Catalysed by riboflavin kinase / FMN adenylyltransferase: O173_00505.

[KDO2-lipid A biosynthesis, Raetz pathway, LpxL-LpxM type (module M00060, partly present)]
1) UDP-N-acetyl-alpha-D-glucosamine <=> UDP-3-O-(3-hydroxytetradecanoyl)-N-acetylglucosamine. (3R)-3-Hydroxytetradecanoyl-[acyl-carrier protein] + UDP-N-acetyl-alpha-D-glucosamine <=> Acyl-carrier protein + UDP-3-O-(3-hydroxytetradecanoyl)-N-acetylglucosamine (R04567, EC 2.3.1.129). Catalysed by UDP-N-acetylglucosamine acyltransferase: O173_02935.
2) UDP-3-O-(3-hydroxytetradecanoyl)-N-acetylglucosamine <=> UDP-3-O-(3-hydroxytetradecanoyl)-D-glucosamine. UDP-3-O-(3-hydroxytetradecanoyl)-N-acetylglucosamine + H2O <=> UDP-3-O-(3-hydroxytetradecanoyl)-D-glucosamine + Acetate (R04587, EC 3.5.1.108). Catalysed by UDP-3-O-[3-hydroxymyristoyl] N-acetylglucosamine deacetylase: O173_02945.
3) UDP-3-O-(3-hydroxytetradecanoyl)-D-glucosamine <=> UDP-2,3-bis(3-hydroxytetradecanoyl)glucosamine. UDP-3-O-(3-hydroxytetradecanoyl)-D-glucosamine + (3R)-3-Hydroxytetradecanoyl-[acyl-carrier protein] <=> UDP-2,3-bis(3-hydroxytetradecanoyl)glucosamine + Acyl-carrier protein (R04550, EC 2.3.1.191). Catalysed by UDP-3-O-[3-hydroxymyristoyl] glucosamine N-acyltransferase: O173_01325.
4) UDP-2,3-bis(3-hydroxytetradecanoyl)glucosamine <=> Lipid X. Reaction R04549. No gene is listed for this step.
5) UDP-2,3-bis(3-hydroxytetradecanoyl)glucosamine + Lipid X <=> Lipid A disaccharide. UDP-2,3-bis(3-hydroxytetradecanoyl)glucosamine + Lipid X <=> UDP + Lipid A disaccharide (R04606, EC 2.4.1.182). Catalysed by lipid-A-disaccharide synthase: lpxB (O173_02240).
6) Lipid A disaccharide <=> 2,3,2'3'-Tetrakis(3-hydroxytetradecanoyl)-D-glucosaminyl-1,6-beta-D-glucosamine 1,4'-bisphosphate. ATP + Lipid A disaccharide <=> ADP + 2,3,2'3'-Tetrakis(3-hydroxytetradecanoyl)-D-glucosaminyl-1,6-beta-D-glucosamine 1,4'-bisphosphate (R04657, EC 2.7.1.130). Catalysed by tetraacyldisaccharide 4'-kinase: O173_02195.
7) 2,3,2'3'-Tetrakis(3-hydroxytetradecanoyl)-D-glucosaminyl-1,6-beta-D-glucosamine 1,4'-bisphosphate <=> 3-Deoxy-D-manno-octulosonyl-lipid IV(A). 2,3,2'3'-Tetrakis(3-hydroxytetradecanoyl)-D-glucosaminyl-1,6-beta-D-glucosamine 1,4'-bisphosphate + CMP-3-deoxy-D-manno-octulosonate <=> 3-Deoxy-D-manno-octulosonyl-lipid IV(A) + CMP (R04658, EC 2.4.99.12). Catalysed by 3-deoxy-D-manno-octulosonic-acid transferase: O173_01130.
8) 3-Deoxy-D-manno-octulosonyl-lipid IV(A) <=> KDO2-lipid IVA. 3-Deoxy-D-manno-octulosonyl-lipid IV(A) + CMP-3-deoxy-D-manno-octulosonate <=> KDO2-lipid IVA + CMP (R05074, EC 2.4.99.13). Catalysed by 3-deoxy-D-manno-octulosonic-acid transferase: O173_01130.
9) KDO2-lipid IVA <=> Lauroyl-KDO2-lipid IV(A). Dodecanoyl-[acyl-carrier protein] + KDO2-lipid IVA <=> Lauroyl-KDO2-lipid IV(A) + Acyl-carrier protein (R05146, EC 2.3.1.241). Catalysed by Kdo2-lipid IVA lauroyltransferase/acyltransferase: O173_00060.
10) Lauroyl-KDO2-lipid IV(A) <=> KDO2-lipid A. Reaction R05075. No gene is listed for this step.

[Gluconeogenesis, oxaloacetate => fructose-6P (module M00003, partly present)]
1) Oxaloacetate <=> Phosphoenolpyruvate. GTP + Oxaloacetate <=> GDP + Phosphoenolpyruvate + CO2 (R00431, EC 4.1.1.32). Catalysed by phosphoenolpyruvate carboxykinase (GTP): O173_03940. Alternatively: ITP + Oxaloacetate <=> IDP + Phosphoenolpyruvate + CO2 (R00726, EC 4.1.1.32). Catalysed by phosphoenolpyruvate carboxykinase (GTP): O173_03940.
2) Phosphoenolpyruvate <=> 2-Phospho-D-glycerate. Reaction R00658 (O173_03230), as in step 5 of module M00002.
3) 2-Phospho-D-glycerate <=> 3-Phospho-D-glycerate. Reaction R01518 (O173_04005), as in step 4 of module M00002.
4) 3-Phospho-D-glycerate <=> 3-Phospho-D-glyceroyl phosphate. Reaction R01512 (pgk), as in step 3 of module M00002.
5) 3-Phospho-D-glyceroyl phosphate <=> D-Glyceraldehyde 3-phosphate. Reaction R01061 (O173_02805), as in step 2 of module M00002.
6) D-Glyceraldehyde 3-phosphate <=> Glycerone phosphate. Reaction R01015 (O173_01785), as in step 1 of module M00002.
7) Glycerone phosphate + D-Glyceraldehyde 3-phosphate <=> D-Fructose 1,6-bisphosphate. Reaction R01068 (O173_01165), as in step 5 of module M00165.
8) D-Fructose 1,6-bisphosphate <=> D-Fructose 6-phosphate. Reaction R00762. No gene is listed for this step.

[C5 isoprenoid biosynthesis, non-mevalonate pathway (module M00096, partly present)]
1) D-Glyceraldehyde 3-phosphate + Pyruvate <=> 1-Deoxy-D-xylulose 5-phosphate. Pyruvate + D-Glyceraldehyde 3-phosphate <=> 1-Deoxy-D-xylulose 5-phosphate + CO2 (R05636, EC 2.2.1.7). Catalysed by 1-deoxy-D-xylulose-5-phosphate synthase: O173_01805.
2) 1-Deoxy-D-xylulose 5-phosphate <=> 2-C-Methyl-D-erythritol 4-phosphate. 2-C-Methyl-D-erythritol 4-phosphate + NADP+ <=> 1-Deoxy-D-xylulose 5-phosphate + NADPH + H+ (R05688, EC 1.1.1.267). Catalysed by 1-deoxy-D-xylulose-5-phosphate reductoisomerase: O173_00395.
3) 2-C-Methyl-D-erythritol 4-phosphate <=> 4-(Cytidine 5'-diphospho)-2-C-methyl-D-erythritol. 2-C-Methyl-D-erythritol 4-phosphate + CTP <=> 4-(Cytidine 5'-diphospho)-2-C-methyl-D-erythritol + Diphosphate (R05633, EC 2.7.7.60). Catalysed by 2-C-methyl-D-erythritol 4-phosphate cytidylyltransferase: O173_02535.
4) 4-(Cytidine 5'-diphospho)-2-C-methyl-D-erythritol <=> 2-Phospho-4-(cytidine 5'-diphospho)-2-C-methyl-D-erythritol. 4-(Cytidine 5'-diphospho)-2-C-methyl-D-erythritol + ATP <=> 2-Phospho-4-(cytidine 5'-diphospho)-2-C-methyl-D-erythritol + ADP (R05634, EC 2.7.1.148). Catalysed by 4-diphosphocytidyl-2-C-methyl-D-erythritol kinase: O173_04495.
5) 2-Phospho-4-(cytidine 5'-diphospho)-2-C-methyl-D-erythritol <=> 2-C-Methyl-D-erythritol 2,4-cyclodiphosphate. 2-Phospho-4-(cytidine 5'-diphospho)-2-C-methyl-D-erythritol <=> 2-C-Methyl-D-erythritol 2,4-cyclodiphosphate + CMP (R05637, EC 4.6.1.12). Catalysed by 2-C-methyl-D-erythritol 2,4-cyclodiphosphate synthase: O173_02380.
6) 2-C-Methyl-D-erythritol 2,4-cyclodiphosphate <=> 1-Hydroxy-2-methyl-2-butenyl 4-diphosphate. 2-C-Methyl-D-erythritol 2,4-cyclodiphosphate + 2 Reduced ferredoxin <=> 1-Hydroxy-2-methyl-2-butenyl 4-diphosphate + H2O + 2 Oxidized ferredoxin (R08689, EC 1.17.7.1). Catalysed by (E)-4-hydroxy-3-methylbut-2-enyl-diphosphate synthase: O173_00310. Alternatively: 1-Hydroxy-2-methyl-2-butenyl 4-diphosphate + H2O + Oxidized flavodoxin <=> 2-C-Methyl-D-erythritol 2,4-cyclodiphosphate + Reduced flavodoxin (R10859, EC 1.17.7.3). Catalysed by (E)-4-hydroxy-3-methylbut-2-enyl-diphosphate synthase: O173_00310.
7) 1-Hydroxy-2-methyl-2-butenyl 4-diphosphate <=> Isopentenyl diphosphate. 1-Hydroxy-2-methyl-2-butenyl 4-diphosphate + 2 Reduced ferredoxin + 2 H+ <=> Isopentenyl diphosphate + 2 Oxidized ferredoxin + H2O (R05884, EC 1.17.7.4). Catalysed by 4-hydroxy-3-methylbut-2-en-1-yl diphosphate reductase: O173_04810.
8) Isopentenyl diphosphate <=> Dimethylallyl diphosphate. Reaction R01123. No gene is listed for this step.

[Pimeloyl-ACP biosynthesis, BioC-BioH pathway, malonyl-ACP => pimeloyl-ACP (module M00572, partly present)]
1) Malonyl-[acyl-carrier protein] <=> Malonyl-[acp] methyl ester. Reaction R09543. No gene is listed for this step.
2) Malonyl-[acp] methyl ester <=> 3-Ketoglutaryl-[acp] methyl ester. Malonyl-[acp] methyl ester + Malonyl-[acyl-carrier protein] <=> 3-Ketoglutaryl-[acp] methyl ester + CO2 + Acyl-carrier protein (R10115, EC 2.3.1.179). Catalysed by 3-oxoacyl-[acyl-carrier-protein] synthase II: O173_04300.
3) 3-Ketoglutaryl-[acp] methyl ester <=> 3-Hydroxyglutaryl-[acp] methyl ester. 3-Ketoglutaryl-[acp] methyl ester + NADPH + H+ <=> 3-Hydroxyglutaryl-[acp] methyl ester + NADP+ (R10116, EC 1.1.1.100). Catalysed by 3-oxoacyl-[acyl-carrier protein] reductase: O173_01290.
4) 3-Hydroxyglutaryl-[acp] methyl ester <=> Enoylglutaryl-[acp] methyl ester. 3-Hydroxyglutaryl-[acp] methyl ester <=> Enoylglutaryl-[acp] methyl ester + H2O (R10117, EC 4.2.1.59). Catalysed by 3-hydroxyacyl-[acyl-carrier-protein] dehydratase: O173_02940.
5) Enoylglutaryl-[acp] methyl ester <=> Glutaryl-[acp] methyl ester. Enoylglutaryl-[acp] methyl ester + NADPH + H+ <=> Glutaryl-[acp] methyl ester + NADP+ (R10118, EC 1.3.1.10). Catalysed by enoyl-[acyl-carrier protein] reductase I: O173_00565.
6) Glutaryl-[acp] methyl ester <=> 3-Ketopimeloyl-[acp] methyl ester. Glutaryl-[acp] methyl ester + Malonyl-[acyl-carrier protein] <=> 3-Ketopimeloyl-[acp] methyl ester + CO2 + Acyl-carrier protein (R10119, EC 2.3.1.179). Catalysed by 3-oxoacyl-[acyl-carrier-protein] synthase II: O173_04300.
7) 3-Ketopimeloyl-[acp] methyl ester <=> 3-Hydroxypimeloyl-[acp] methyl ester. 3-Ketopimeloyl-[acp] methyl ester + NADPH + H+ <=> 3-Hydroxypimeloyl-[acp] methyl ester + NADP+ (R10120, EC 1.1.1.100). Catalysed by 3-oxoacyl-[acyl-carrier protein] reductase: O173_01290.
8) 3-Hydroxypimeloyl-[acp] methyl ester <=> Enoylpimeloyl-[acp] methyl ester. 3-Hydroxypimeloyl-[acp] methyl ester <=> Enoylpimeloyl-[acp] methyl ester + H2O (R10121, EC 4.2.1.59). Catalysed by 3-hydroxyacyl-[acyl-carrier-protein] dehydratase: O173_02940.
9) Enoylpimeloyl-[acp] methyl ester <=> Pimeloyl-[acyl-carrier protein] methyl ester. Enoylpimeloyl-[acp] methyl ester + NADPH + H+ <=> Pimeloyl-[acyl-carrier protein] methyl ester + NADP+ (R10122, EC 1.3.1.10). Catalysed by enoyl-[acyl-carrier protein] reductase I: O173_00565.
10) Pimeloyl-[acyl-carrier protein] methyl ester <=> Pimeloyl-[acyl-carrier protein]. Reaction R09725. No gene is listed for this step.

[Heme biosynthesis, bacteria, glutamyl-tRNA => coproporphyrin III => heme (module M00926, partly present)]
1) L-Glutamyl-tRNA(Glu) <=> (S)-4-Amino-5-oxopentanoate. Reaction R04109 (O173_03655), as in step 2 of module M00121.
2) (S)-4-Amino-5-oxopentanoate <=> 5-Aminolevulinate. Reaction R02272 (O173_01140), as in step 3 of module M00121.
3) 5-Aminolevulinate <=> Porphobilinogen. Reaction R00036 (O173_03485), as in step 4 of module M00121.
4) Porphobilinogen <=> Hydroxymethylbilane. Reaction R00084 (O173_01615), as in step 5 of module M00121.
5) Hydroxymethylbilane <=> Uroporphyrinogen III. Reaction R03165 (O173_02375), as in step 6 of module M00121.
6) Uroporphyrinogen III <=> Coproporphyrinogen III. Reaction R03197 (O173_04155), as in step 7 of module M00121.
7) Coproporphyrinogen III <=> Coproporphyrin III. Coproporphyrinogen III + 3 Oxygen <=> Coproporphyrin III + 3 Hydrogen peroxide (R04178, EC 1.3.3.15). Catalysed by protoporphyrinogen/coproporphyrinogen III oxidase: O173_04145.
8) Coproporphyrin III <=> Fe-coproporphyrin III. Fe-coproporphyrin III + 2 H+ <=> Coproporphyrin III + Fe2+ (R11329, EC 4.99.1.9). Catalysed by protoporphyrin/coproporphyrin ferrochelatase: O173_02685.
9) Fe-coproporphyrin III <=> Heme. Reaction R11522. No gene is listed for this step.

[Lysine biosynthesis, DAP aminotransferase pathway, aspartate => lysine (module M00527, partly present)]
1) L-Aspartate <=> 4-Phospho-L-aspartate. ATP + L-Aspartate <=> ADP + 4-Phospho-L-aspartate (R00480, EC 2.7.2.4). Catalysed by aspartate kinase: O173_01990.
2) 4-Phospho-L-aspartate <=> L-Aspartate 4-semialdehyde. L-Aspartate 4-semialdehyde + Orthophosphate + NADP+ <=> 4-Phospho-L-aspartate + NADPH + H+ (R02291, EC 1.2.1.11). Catalysed by aspartate-semialdehyde dehydrogenase: O173_01995.
3) L-Aspartate 4-semialdehyde <=> (2S,4S)-4-Hydroxy-2,3,4,5-tetrahydrodipicolinate. L-Aspartate 4-semialdehyde + Pyruvate <=> (2S,4S)-4-Hydroxy-2,3,4,5-tetrahydrodipicolinate + H2O (R10147, EC 4.3.3.7). Catalysed by 4-hydroxy-tetrahydrodipicolinate synthase: O173_01985.
4) (2S,4S)-4-Hydroxy-2,3,4,5-tetrahydrodipicolinate <=> 2,3,4,5-Tetrahydrodipicolinate. 2,3,4,5-Tetrahydrodipicolinate + NAD+ + H2O <=> (2S,4S)-4-Hydroxy-2,3,4,5-tetrahydrodipicolinate + NADH + H+ (R04198, EC 1.17.1.8). Catalysed by 4-hydroxy-tetrahydrodipicolinate reductase: O173_02000. Alternatively: 2,3,4,5-Tetrahydrodipicolinate + NADP+ + H2O <=> (2S,4S)-4-Hydroxy-2,3,4,5-tetrahydrodipicolinate + NADPH + H+ (R04199, EC 1.17.1.8). Catalysed by 4-hydroxy-tetrahydrodipicolinate reductase: O173_02000.
5) 2,3,4,5-Tetrahydrodipicolinate <=> LL-2,6-Diaminoheptanedioate. LL-2,6-Diaminoheptanedioate + 2-Oxoglutarate <=> 2,3,4,5-Tetrahydrodipicolinate + L-Glutamate + H2O (R07613, EC 2.6.1.83). Catalysed by LL-diaminopimelate aminotransferase: O173_02135.
6) LL-2,6-Diaminoheptanedioate <=> meso-2,6-Diaminoheptanedioate (R02735, EC 5.1.1.7). Catalysed by diaminopimelate epimerase: O173_02355.
7) meso-2,6-Diaminoheptanedioate <=> L-Lysine. Reaction R00451. No gene is listed for this step.

[Citrate cycle, second carbon oxidation, 2-oxoglutarate => oxaloacetate (module M00011, partly present)]
1) 2-Oxoglutarate + Enzyme N6-(lipoyl)lysine => [Dihydrolipoyllysine-residue succinyltransferase] S-succinyldihydrolipoyllysine. 2-Oxoglutarate + Thiamin diphosphate <=> 3-Carboxy-1-hydroxypropyl-ThPP + CO2 (R00621, EC 1.2.4.2). Catalysed by 2-oxoglutarate dehydrogenase E1 component: O173_00295. Then: 3-Carboxy-1-hydroxypropyl-ThPP + Enzyme N6-(lipoyl)lysine <=> [Dihydrolipoyllysine-residue succinyltransferase] S-succinyldihydrolipoyllysine + Thiamin diphosphate (R03316, EC 1.2.4.2). Catalysed by 2-oxoglutarate dehydrogenase E1 component: O173_00295. Alternatively: 2-Oxoglutarate + Enzyme N6-(lipoyl)lysine <=> [Dihydrolipoyllysine-residue succinyltransferase] S-succinyldihydrolipoyllysine + CO2 (R01700, EC 1.2.4.2). Catalysed by 2-oxoglutarate dehydrogenase E1 component: O173_00295.
2) [Dihydrolipoyllysine-residue succinyltransferase] S-succinyldihydrolipoyllysine => Succinyl-CoA + Enzyme N6-(dihydrolipoyl)lysine. Succinyl-CoA + Enzyme N6-(dihydrolipoyl)lysine <=> CoA + [Dihydrolipoyllysine-residue succinyltransferase] S-succinyldihydrolipoyllysine (R02570, EC 2.3.1.61). Catalysed by 2-oxoglutarate dehydrogenase E2 component (dihydrolipoamide succinyltransferase): O173_00300, O173_02185.
3) Enzyme N6-(dihydrolipoyl)lysine <=> Enzyme N6-(lipoyl)lysine. Enzyme N6-(dihydrolipoyl)lysine + NAD+ <=> Enzyme N6-(lipoyl)lysine + NADH + H+ (R07618, EC 1.8.1.4). Catalysed by dihydrolipoyl dehydrogenase: O173_03075.
4) Succinyl-CoA <=> Succinate. ATP + Succinate + CoA <=> ADP + Orthophosphate + Succinyl-CoA (R00405, EC 6.2.1.5). Catalysed by succinyl-CoA synthetase alpha subunit: O173_04605; succinyl-CoA synthetase beta subunit: sucC (O173_04600).
5) Succinate <=> Fumarate. Quinone + Succinate <=> Hydroquinone + Fumarate (R02164, EC 1.3.5.1). Catalysed by succinate dehydrogenase iron-sulfur subunit: sdhB (O173_03250); succinate dehydrogenase cytochrome b subunit: O173_03255.
6) Fumarate <=> (S)-Malate. (S)-Malate <=> Fumarate + H2O (R01082, EC 4.2.1.2). Catalysed by fumarate hydratase, class II: fumC (O173_04790).
7) (S)-Malate <=> Oxaloacetate. (S)-Malate + NAD+ <=> Oxaloacetate + NADH + H+ (R00342, EC 1.1.1.37). Catalysed by malate dehydrogenase: O173_02060.

[Pyrimidine deoxyribonucleotide biosynthesis, UDP => dTTP (module M00938, partly present)]
1) UDP <=> dUDP. Reaction R02018 (O173_04630, O173_04635), as in step 7 of module M00053.
2) dUDP <=> dUTP. Reaction R02331 (ndk), as in step 8 of module M00053.
3) dUTP <=> dUMP. dUTP + H2O <=> dUMP + Diphosphate (R02100, EC 3.6.1.23). Catalysed by dUTP diphosphatase: O173_01580.
4) dUMP <=> dTMP. Reaction R02101 or R06613. No gene is listed for this step.
5) dTMP <=> dTDP. ATP + dTMP <=> ADP + dTDP (R02094, EC 2.7.4.9). Catalysed by dTMP kinase: O173_01020.
6) dTDP <=> dTTP. ATP + dTDP <=> ADP + dTTP (R02093, EC 2.7.4.6). Catalysed by nucleoside-diphosphate kinase: ndk.

[Adenine ribonucleotide degradation, AMP => Urate (module M00958, partly present)]
1) AMP <=> IMP. Reaction R00181. No gene is listed for this step.
2) IMP <=> Inosine. IMP + H2O <=> Inosine + Orthophosphate (R01126, EC 3.1.3.5). Catalysed by 5'/3'-nucleotidase: O173_01180.
3) From the substrate of step 1: AMP <=> Adenosine. AMP + H2O <=> Adenosine + Orthophosphate (R00183, EC 3.1.3.5). Catalysed by 5'/3'-nucleotidase: O173_01180.
4) Adenosine <=> Inosine. Adenosine + H2O <=> Inosine + Ammonia (R01560, EC 3.5.4.4). Catalysed by purine-nucleoside/S-methyl-5'-thioadenosine phosphorylase / adenosine deaminase: O173_00305.
5) Inosine <=> Hypoxanthine. Inosine + Orthophosphate <=> Hypoxanthine + alpha-D-Ribose 1-phosphate (R01863, EC 2.4.2.1). Catalysed by purine-nucleoside/S-methyl-5'-thioadenosine phosphorylase / adenosine deaminase: O173_00305.
6) Hypoxanthine <=> Xanthine. Reaction R01768 or R01769. No gene is listed for this step.
7) Xanthine <=> Urate. Reaction R02103 or R02107. No gene is listed for this step.

[C10-C20 isoprenoid biosynthesis, bacteria (module M00364, partly present)]
1) Dimethylallyl diphosphate + Isopentenyl diphosphate <=> Geranyl diphosphate. Dimethylallyl diphosphate + Isopentenyl diphosphate <=> Diphosphate + Geranyl diphosphate (R01658, EC 2.5.1.1). Catalysed by geranylgeranyl diphosphate synthase, type II: O173_03450.
2) Geranyl diphosphate + Isopentenyl diphosphate <=> trans,trans-Farnesyl diphosphate. Geranyl diphosphate + Isopentenyl diphosphate <=> Diphosphate + trans,trans-Farnesyl diphosphate (R02003, EC 2.5.1.10). Catalysed by geranylgeranyl diphosphate synthase, type II: O173_03450.
3) trans,trans-Farnesyl diphosphate + Isopentenyl diphosphate <=> Geranylgeranyl diphosphate. trans,trans-Farnesyl diphosphate + Isopentenyl diphosphate <=> Diphosphate + Geranylgeranyl diphosphate (R02061, EC 2.5.1.29). Catalysed by geranylgeranyl diphosphate synthase, type II: O173_03450.

[CMP-KDO biosynthesis, ribulose-5P => CMP-KDO (module M00063, partly present)]
1) D-Ribulose 5-phosphate <=> D-Arabinose 5-phosphate. D-Arabinose 5-phosphate <=> D-Ribulose 5-phosphate (R01530, EC 5.3.1.13). Catalysed by arabinose-5-phosphate isomerase: O173_02180.
2) D-Arabinose 5-phosphate <=> 3-Deoxy-D-manno-octulosonate 8-phosphate. 3-Deoxy-D-manno-octulosonate 8-phosphate + Orthophosphate <=> Phosphoenolpyruvate + D-Arabinose 5-phosphate + H2O (R03254, EC 2.5.1.55). Catalysed by 2-dehydro-3-deoxyphosphooctonate aldolase (KDO 8-P synthase): O173_03615.
3) 3-Deoxy-D-manno-octulosonate 8-phosphate <=> 3-Deoxy-D-manno-octulosonate. Reaction R03350. No gene is listed for this step.
4) 3-Deoxy-D-manno-octulosonate <=> CMP-3-deoxy-D-manno-octulosonate. CTP + 3-Deoxy-D-manno-octulosonate <=> Diphosphate + CMP-3-deoxy-D-manno-octulosonate (R03351, EC 2.7.7.38). Catalysed by 3-deoxy-manno-octulosonate cytidylyltransferase (CMP-KDO synthetase): O173_00990.

[C1-unit interconversion, prokaryotes (module M00140, partly present)]
1) Tetrahydrofolate <=> 5,10-Methylenetetrahydrofolate. 5,10-Methylenetetrahydrofolate + Glycine + H2O <=> Tetrahydrofolate + L-Serine (R00945, EC 2.1.2.1). Catalysed by glycine hydroxymethyltransferase: O173_02365.
2) 5,10-Methylenetetrahydrofolate <=> 5,10-Methenyltetrahydrofolate. 5,10-Methylenetetrahydrofolate + NADP+ <=> 5,10-Methenyltetrahydrofolate + NADPH (R01220, EC 1.5.1.5). Catalysed by methylenetetrahydrofolate dehydrogenase (NADP+) / methenyltetrahydrofolate cyclohydrolase: O173_00430.
3) 5,10-Methenyltetrahydrofolate <=> 10-Formyltetrahydrofolate. 5,10-Methenyltetrahydrofolate + H2O <=> 10-Formyltetrahydrofolate + H+ (R01655, EC 3.5.4.9). Catalysed by methylenetetrahydrofolate dehydrogenase (NADP+) / methenyltetrahydrofolate cyclohydrolase: O173_00430.
4) 10-Formyltetrahydrofolate <=> Tetrahydrofolate. Reaction R00943. No gene is listed for this step.

[Adenine ribonucleotide biosynthesis, IMP => ADP,ATP (module M00049, partly present)]
1) IMP <=> N6-(1,2-Dicarboxyethyl)-AMP. Reaction R01135. No gene is listed for this step.
2) N6-(1,2-Dicarboxyethyl)-AMP <=> AMP. Reaction R01083. No gene is listed for this step.
3) AMP <=> ADP. ATP + AMP <=> 2 ADP (R00127, EC 2.7.4.3). Catalysed by adenylate kinase: O173_00695.
4) ADP <=> ATP. ATP + NDP <=> ADP + Nucleoside triphosphate (R00331, EC 2.7.4.6). Catalysed by nucleoside-diphosphate kinase: ndk.

[Guanine ribonucleotide biosynthesis, IMP => GDP,GTP (module M00050, partly present)]
1) IMP <=> Xanthosine 5'-phosphate. Reaction R01130. No gene is listed for this step.
2) Xanthosine 5'-phosphate <=> GMP. Reaction R01230 or R01231. No gene is listed for this step.
3) GMP <=> GDP. ATP + GMP <=> ADP + GDP (R00332, EC 2.7.4.8). Catalysed by guanylate kinase: O173_00160.
4) GDP <=> GTP. ATP + GDP <=> ADP + GTP (R00330, EC 2.7.4.6). Catalysed by nucleoside-diphosphate kinase: ndk.

[Triacylglycerol biosynthesis (module M00089, partly present)]
1) sn-Glycerol 3-phosphate <=> 1-Acyl-sn-glycerol 3-phosphate. sn-Glycerol 3-phosphate + Acyl-CoA <=> 1-Acyl-sn-glycerol 3-phosphate + CoA (R00851, EC 2.3.1.15). Catalysed by glycerol-3-phosphate O-acyltransferase: O173_04515.
2) 1-Acyl-sn-glycerol 3-phosphate <=> Phosphatidate. Phosphatidate + CoA <=> 1-Acyl-sn-glycerol 3-phosphate + Acyl-CoA (R02241, EC 2.3.1.51). Catalysed by 1-acyl-sn-glycerol-3-phosphate acyltransferase: O173_02490, O173_04330.
3) Phosphatidate <=> 1,2-Diacyl-sn-glycerol. Reaction R02239. No gene is listed for this step.
4) 1,2-Diacyl-sn-glycerol <=> Triacylglycerol. Reaction R02251. No gene is listed for this step.

[Lipoic acid biosynthesis, plants and bacteria, octanoyl-ACP => dihydrolipoyl-E2/H (module M00881, partly present)]
1) Octanoyl-[acp] <=> [Lipoyl-carrier protein E2]-N6-octanoyl-L-lysine. Reaction R12427. No gene is listed for this step.
2) [Lipoyl-carrier protein E2]-N6-octanoyl-L-lysine <=> Enzyme N6-(dihydrolipoyl)lysine. [Lipoyl-carrier protein E2]-N6-octanoyl-L-lysine + [Fe-S] cluster scaffold protein carrying a [4Fe-4S]2+ cluster + 2 S-Adenosyl-L-methionine + 2 Reduced [2Fe-2S] ferredoxin + 8 H+ <=> Enzyme N6-(dihydrolipoyl)lysine + [Fe-S] cluster scaffold protein + 2 Hydrogen sulfide + 4 Fe2+ + 2 L-Methionine + 2 5'-Deoxyadenosine + 2 Oxidized [2Fe-2S] ferredoxin (R12423, EC 2.8.1.8). Catalysed by lipoyl synthase: O173_03080.
3) From the substrate of step 1: Octanoyl-[acp] <=> [Glycine cleavage system H]-N6-octanoyl-L-lysine. Reaction R12428. No gene is listed for this step.
4) [Glycine cleavage system H]-N6-octanoyl-L-lysine <=> Dihydrolipoylprotein. [Glycine cleavage system H]-N6-octanoyl-L-lysine + [Fe-S] cluster scaffold protein carrying a [4Fe-4S]2+ cluster + 2 S-Adenosyl-L-methionine + 2 Reduced [2Fe-2S] ferredoxin + 8 H+ <=> Dihydrolipoylprotein + [Fe-S] cluster scaffold protein + 2 Hydrogen sulfide + 4 Fe2+ + 2 L-Methionine + 2 5'-Deoxyadenosine + 2 Oxidized [2Fe-2S] ferredoxin (R12424, EC 2.8.1.8). Catalysed by lipoyl synthase: O173_03080.

[Guanine ribonucleotide degradation, GMP => Urate (module M00959, partly present)]
1) GMP <=> Guanosine. GMP + H2O <=> Guanosine + Orthophosphate (R01227, EC 3.1.3.5). Catalysed by 5'/3'-nucleotidase: O173_01180.
2) Guanosine <=> Guanine. Guanosine + Orthophosphate <=> Guanine + alpha-D-Ribose 1-phosphate (R02147, EC 2.4.2.1). Catalysed by purine-nucleoside/S-methyl-5'-thioadenosine phosphorylase / adenosine deaminase: O173_00305.
3) Guanine <=> Xanthine. Reaction R01676. No gene is listed for this step.
4) Xanthine <=> Urate. Reaction R02103 or R02107. No gene is listed for this step.

[Further reactions]
  5'-Methylthioadenosine <=> S-Methyl-5-thio-D-ribose 1-phosphate. 5'-Methylthioadenosine + Orthophosphate <=> Adenine + S-Methyl-5-thio-D-ribose 1-phosphate (R01402, EC 2.4.2.28). Catalysed by purine-nucleoside/S-methyl-5'-thioadenosine phosphorylase / adenosine deaminase: O173_00305.
  trans-Anhydromevalonate 5-phosphate <=> Isopentenyl phosphate. trans-Anhydromevalonate 5-phosphate <=> Isopentenyl phosphate + CO2 (R12895, EC 4.1.1.126). Catalysed by flavin prenyltransferase: O173_01190.
  D-Fructose 6-phosphate <=> D-Fructose 1,6-bisphosphate. ATP + D-Fructose 6-phosphate <=> ADP + D-Fructose 1,6-bisphosphate (R00756, EC 2.7.1.11). Catalysed by 6-phosphofructokinase 1: O173_01105.
  Glycine <=> Ammonia. Glycine + Tetrahydrofolate + NAD+ <=> 5,10-Methylenetetrahydrofolate + Ammonia + CO2 + NADH + H+ (R01221, EC 1.4.1.27). Catalysed by dihydrolipoyl dehydrogenase: O173_03075; glycine cleavage system H protein: O173_01525.
  Demethylmenaquinol <=> Menaquinol. Demethylmenaquinol + S-Adenosyl-L-methionine <=> Menaquinol + S-Adenosyl-L-homocysteine (R09736, EC 2.1.1.163). Catalysed by demethylmenaquinone methyltransferase / 2-methoxy-6-polyprenyl-1,4-benzoquinol methylase: O173_02345.
  4-Hydroxybenzoate + all-trans-Polyprenyl diphosphate <=> 4-Hydroxy-3-polyprenylbenzoate. all-trans-Polyprenyl diphosphate + 4-Hydroxybenzoate <=> 4-Hydroxy-3-polyprenylbenzoate + Diphosphate (R05000, EC 2.5.1.39). Catalysed by 4-hydroxybenzoate polyprenyltransferase: ubiA (O173_01185).
  4-Hydroxy-3-polyprenylbenzoate <=> 2-Polyprenylphenol. 2-Polyprenylphenol + CO2 <=> 4-Hydroxy-3-polyprenylbenzoate (R04985, EC 4.1.1.98). Catalysed by flavin prenyltransferase: O173_01190.
  2-Methoxy-6-all-trans-polyprenyl-1,4-benzoquinol <=> 5-Methoxy-2-methyl-3-(all-trans-polyprenyl)benzene-1,4-diol. S-Adenosyl-L-methionine + 2-Methoxy-6-all-trans-polyprenyl-1,4-benzoquinol <=> S-Adenosyl-L-homocysteine + 5-Methoxy-2-methyl-3-(all-trans-polyprenyl)benzene-1,4-diol (R09737, EC 2.1.1.201). Catalysed by demethylmenaquinone methyltransferase / 2-methoxy-6-polyprenyl-1,4-benzoquinol methylase: O173_02345.
  4-Methyl-2-oxopentanoate + Thiamin diphosphate <=> 3-Methyl-1-hydroxybutyl-ThPP + CO2 (R07601, EC 1.2.4.4). Catalysed by 2-oxoisovalerate dehydrogenase E1 component: O173_01855.
  3-Methyl-1-hydroxybutyl-ThPP + Enzyme N6-(lipoyl)lysine <=> [Dihydrolipoyllysine-residue (2-methylpropanoyl)transferase] S-(3-methylbutanoyl)dihydrolipoyllysine + Thiamin diphosphate (R07602, EC 1.2.4.4). Catalysed by 2-oxoisovalerate dehydrogenase E1 component: O173_01855.
  D-Mannose 6-phosphate <=> D-Mannose 1-phosphate (R01818, EC 5.4.2.8). Catalysed by phosphomannomutase: O173_01595.
  Oxaloacetate <=> L-Aspartate. L-Aspartate + 2-Oxoglutarate <=> Oxaloacetate + L-Glutamate (R00355, EC 2.6.1.1). Catalysed by aspartate aminotransferase: O173_03510.
  Anthraniloyl-CoA <=> 2-Methylquinolin-4-ol. Anthraniloyl-CoA + 2 Malonyl-CoA <=> 2-Methylquinolin-4-ol + 3 CO2 + 3 CoA (R12049, EC 2.3.1.-). Catalysed by acyl carrier protein: O173_01285.
  Indoleglycerol phosphate <=> Indole. Indoleglycerol phosphate <=> Indole + D-Glyceraldehyde 3-phosphate (R02340, EC 4.2.1.20). Catalysed by tryptophan synthase alpha chain: O173_00920; tryptophan synthase beta chain: O173_00915.
  Pimeloyl-[acyl-carrier protein] <=> 8-Amino-7-oxononanoate. Pimeloyl-[acyl-carrier protein] + L-Alanine <=> 8-Amino-7-oxononanoate + Acyl-carrier protein + CO2 (R10124, EC 2.3.1.47). Catalysed by 8-amino-7-oxononanoate synthase: O173_04340.
  Pimeloyl-CoA <=> 8-Amino-7-oxononanoate. Pimeloyl-CoA + L-Alanine <=> 8-Amino-7-oxononanoate + CoA + CO2 (R03210, EC 2.3.1.47). Catalysed by 8-amino-7-oxononanoate synthase: O173_04340.
  Starch <=> Maltodextrin. Starch + n H2O <=> (n+1) Maltodextrin (R11261, EC 3.2.1.68). Catalysed by isoamylase: O173_00230.
  3-[(1-Carboxyvinyl)oxy]benzoate <=> 6-Amino-6-deoxyfutalosine. S-Adenosyl-L-methionine + 3-[(1-Carboxyvinyl)oxy]benzoate + H2O <=> 6-Amino-6-deoxyfutalosine + L-Methionine + HCO3- (R10667, EC 2.5.1.120). Catalysed by aminodeoxyfutalosine synthase: O173_02335.
  Dehypoxanthine futalosine <=> Cyclic dehypoxanthine futalosine. Dehypoxanthine futalosine + S-Adenosyl-L-methionine <=> Cyclic dehypoxanthine futalosine + 5'-Deoxyadenosine + L-Methionine (R08588, EC 1.21.98.1). Catalysed by cyclic dehypoxanthinyl futalosine synthase: O173_04285.
  Indoleglycerol phosphate <=> L-Tryptophan. L-Serine + Indoleglycerol phosphate <=> L-Tryptophan + D-Glyceraldehyde 3-phosphate + H2O (R02722, EC 4.2.1.20). Catalysed by tryptophan synthase alpha chain: O173_00920; tryptophan synthase beta chain: O173_00915.
  (2R)-3-Sulfolactate <=> 3-Sulfopyruvate. (2R)-3-Sulfolactate + NAD+ <=> 3-Sulfopyruvate + NADH + H+ (R07136, EC 1.1.1.37). Catalysed by malate dehydrogenase: O173_02060.
  L-Tyrosine <=> 3-(4-Hydroxyphenyl)pyruvate. L-Tyrosine + 2-Oxoglutarate <=> 3-(4-Hydroxyphenyl)pyruvate + L-Glutamate (R00734, EC 2.6.1.1). Catalysed by aspartate aminotransferase: O173_03510.
